AGORA2 Escherichia coli 10 0869: Heme synthesis
Organism: Escherichia coli 10 0869
9 reactions and 11 genes.

1. Ferrochelatase, Cytosol (FCLTc)
   Fe2+ + Protoporphyrin -> 2 H+ + Protoheme  (cytosol)
   Genes: BC20_RS22165

2. Heme O synthase (HEMEOS), EC 2.5.1.-
   Farnesyl diphosphate + H2O + Protoheme -> Heme O + Diphosphate  (cytosol)
   Genes: BC20_RS22395

3. glutamate-1-semialdehyde aminotransferase (G1SAT), EC 5.4.3.8
   L-Glutamate 1-semialdehyde <-> 5-Amino-4-oxopentanoate  (cytosol)
   Genes: BC20_RS23750

4. Porphobilinogen Synthase (PPBNGS), EC 4.2.1.24
   2 5-Amino-4-oxopentanoate -> 2 H2O + H+ + Porphobilinogen  (cytosol)
   Genes: BC20_RS22685

5. Hydroxymethylbilane Synthase (HMBS), EC 2.5.1.61, 4.3.1.8
   H2O + 4 Porphobilinogen -> Hydroxymethylbilane + 4 Ammonium  (cytosol)
   Genes: BC20_RS03440

6. Uroporphyrinogen-Iii Synthase (UPP3S), EC 4.2.1.75
   Hydroxymethylbilane -> H2O + Uroporphyrinogen III  (cytosol)
   Genes: (BC20_RS03445 or WP_000026069.1) or (WP_001275870.1 or BC20_RS22860)

7. Uroporphyrinogen Decarboxylase (Uroporphyrinogen Iii) (UPPDC1), EC 4.1.1.37
   4 H+ + Uroporphyrinogen III -> 4 CO2 + Coproporphyrinogen III  (cytosol)
   Genes: BC20_RS02490

8. Coproporphyrinogen Oxidase (O2 Required) (CPPPGO), EC 1.3.3.3
   Coproporphyrinogen III + 2 H+ + O2 -> 2 CO2 + 2 H2O + Protoporphyrinogen IX  (cytosol)
   Genes: BC20_RS0126630

9. uroporphyrinogen decarboxylase (uroporphyrinogen I) (UPPDC2b), EC 4.1.1.37
   UroporphyrinogenI + 4 H+ -> 4 CO2 + Coproporphyrinogen I  (cytosol)
   Genes: BC20_RS02490